Purine synthesis in Staphylococcus aureus M0045
Subsystem of AGORA2 Staphylococcus aureus M0045, a genome-scale metabolic model of Staphylococcus aureus M0045, version 2.01. It holds 11 reactions and 12 genes.

- N6-(1,2-Dicarboxyethyl)-AMP <-> AMP + Fumarate in the cytosol. adenylsuccinate lyase (EC 4.3.2.2), encoded by SWI_RS05610.
- (S)-2-[5-Amino-1-(5-phospho-D-ribosyl)imidazole-4-carboxamido]succinate <-> 5-Amino-1-(5-Phospho-D-ribosyl)imidazole-4-carboxamide + Fumarate in the cytosol. adenylosuccinate lyase (EC 4.3.2.2), encoded by SWI_RS05610.
- 10-Formyltetrahydrofolate + 5-Amino-1-(5-Phospho-D-ribosyl)imidazole-4-carboxamide <-> 5-Formamido-1-(5-phospho-D-ribosyl)imidazole-4-carboxamide + 5,6,7,8-Tetrahydrofolate in the cytosol. Phosphoribosylaminoimidazolecarboxamide Formyltransferase (EC 2.1.2.3), encoded by 1157007.3.2053_12.peg.
- H2O + IMP <-> 5-Formamido-1-(5-phospho-D-ribosyl)imidazole-4-carboxamide in the cytosol. IMP Cyclohydrolase (EC 2.1.2.3, 3.5.4.10), encoded by 1157007.3.2053_12.peg.
- L-glutamine + H2O + 5-Phospho-alpha-D-ribose 1-diphosphate -> L-glutamate + Diphosphate + 5-Phospho-beta-D-ribosylamine in the cytosol. Glutamine Phosphoribosyldiphosphate Amidotransferase (EC 2.4.2.14), encoded by 1157007.3.2050.peg.
- ATP + Glycine + 5-Phospho-beta-D-ribosylamine -> ADP + N1-(5-Phospho-D-ribosyl)glycinamide + H+ + phosphate in the cytosol. phosphoribosylglycinamide synthetase (EC 6.3.4.13), encoded by 1157007.3.2054.peg.
- 10-Formyltetrahydrofolate + N1-(5-Phospho-D-ribosyl)glycinamide -> N2-Formyl-N1-(5-phospho-D-ribosyl)glycinamide + H+ + 5,6,7,8-Tetrahydrofolate in the cytosol. phosphoribosylglycinamide formyltransferase, irreversible (EC 2.1.2.2), encoded by 1157007.3.2052_3.peg.
- ATP + N2-Formyl-N1-(5-phospho-D-ribosyl)glycinamide + L-glutamine + H2O -> ADP + 2-(Formamido)-N1-(5-phospho-D-ribosyl)acetamidine + L-glutamate + H+ + phosphate in the cytosol. Phosphoribosylformylglycinamidine Synthase (EC 6.3.5.3), encoded by 1157007.3.2047_7.peg or 1157007.3.2048_6.peg or 1157007.3.2049_5.peg.
- ATP + 2-(Formamido)-N1-(5-phospho-D-ribosyl)acetamidine -> ADP + 5-amino-1-(5-phospho-D-ribosyl)imidazole + 2 H+ + phosphate in the cytosol. phosphoribosylaminoimidazole synthase (EC 6.3.3.1), encoded by 1157007.3.2051_8.peg.
- 5-amino-1-(5-phospho-D-ribosyl)imidazole + ATP + Bicarbonate -> 5-amino-1-(5-phospho-D-ribosyl)imidazole-4-carboxylate + ADP + H+ + phosphate in the cytosol. Phosphoribosylaminoimidazole carboxylase (EC 4.1.1.21), encoded by 1157007.3.2044_22.peg or 1157007.3.2045_15.peg.
- 5-amino-1-(5-phospho-D-ribosyl)imidazole-4-carboxylate + L-aspartate + ATP -> (S)-2-[5-Amino-1-(5-phospho-D-ribosyl)imidazole-4-carboxamido]succinate + ADP + H+ + phosphate in the cytosol. phosphoribosylaminoimidazolesuccinocarboxamide synthase (EC 6.3.2.6), encoded by 1157007.3.2046_10.peg.

Genes: SWI_RS05610, 1157007.3.2053_12.peg, 1157007.3.2044_22.peg, 1157007.3.2045_15.peg, 1157007.3.2052_3.peg, 1157007.3.2050.peg, 1157007.3.2054.peg, 1157007.3.2051_8.peg, 1157007.3.2046_10.peg, 1157007.3.2047_7.peg, 1157007.3.2048_6.peg, 1157007.3.2049_5.peg